One subsystem of EMBL GEMs Bulleidia extructa W1219, a genome-scale metabolic model of Bulleidia extructa W1219: 5 reactions and 4 genes.
The model file names no subsystems; reactions are grouped by the subsystem or pathway that their identifiers have in BiGG, VMH, KEGG or MetaCyc, so a group may be only a fragment of its pathway.

1. Glycerate kinase, EC 2.7.1.31
   ATP + (R)-Glycerate => D-Glycerate 2-phosphate + ADP + H+  (cytosol)

2. Phosphoglycerate dehydrogenase, EC 1.1.1.95
   3-Phospho-D-glycerate + NAD+ => 3-Phosphohydroxypyruvate + H+ + NADH  (cytosol)

3. Phosphoserine transaminase, EC 2.6.1.52
   3-Phosphohydroxypyruvate + L-Glutamate => 2-Oxoglutarate + O-Phospho-L-serine  (cytosol)
   Genes: WP_006627150.1

4. Phosphoserine phosphatase (L-serine), EC 3.1.3.3
   H2O + O-Phospho-L-serine => Phosphate + L-Serine  (cytosol)
   Genes: WP_006626906.1

5. L-serine deaminase, EC 4.3.1.19
   L-Serine => Ammonium + Pyruvate  (cytosol)
   Genes: WP_083793777.1 or WP_083793778.1

Genes: WP_006627150.1, WP_006626906.1, WP_083793777.1, WP_083793778.1

Subsystem: Glycine and Serine Metabolism